One subsystem of 1357_or_mb1_mdr_rdr_dp_mb2_lib_bz_fix (JorgeAEP/JorgeEspejel_MasterThesis), a genome-scale metabolic model of an organism or community that the file does not name: 10 reactions and 4 genes.
The model file names no subsystems; reactions are grouped by the subsystem or pathway that their identifiers have in BiGG, VMH, KEGG or MetaCyc, so a group may be only a fragment of its pathway.

1. 3-deoxy -D-manno-octulosonic -acid 8-phosphate synthase, EC 2.5.1.55
   D-Arabinose 5-phosphate + H2O + Phosphoenolpyruvate => 3-Deoxy-D-manno-octulosonate 8-phosphate + Phosphate  (cytosol)
   Genes: DGOLGJ_04649

2. 3-deoxy-manno-octulosonate-8-phosphatase, EC 3.1.3.45
   H2O + 3-Deoxy-D-manno-octulosonate 8-phosphate => 3-Deoxy-D-manno-2-octulosonate + Phosphate  (cytosol)
   Genes: DGOLGJ_02469

3. 3-deoxy-manno-octulosonate cytidylyltransferase, EC 2.7.7.38
   CTP + 3-Deoxy-D-manno-2-octulosonate => CMP-3-deoxy-D-manno-octulosonate + Diphosphate  (cytosol)
   Genes: DGOLGJ_00269

4. 3-deoxy-D-manno-octulosonic acid transferase, EC 2.4.99.12
   CMP-3-deoxy-D-manno-octulosonate + 2,3,2'3'-Tetrakis(beta-hydroxymyristoyl)-D-glucosaminyl-1,6-beta-D-glucosamine 1,4'-bisphosphate => CMP + H+ + KDO-lipid IV(A)  (cytosol)

5. 3-deoxy-D-manno-octulosonic acid transferase, EC 2.4.99.13
   CMP-3-deoxy-D-manno-octulosonate + KDO-lipid IV(A) => CMP + H+ + KDO(2)-lipid IV(A)  (cytosol)

6. UDP-N-acetylglucosamine acyltransferase, EC 2.3.1.129
   (R)-3-Hydroxytetradecanoyl-[acyl-carrier protein] + UDP-N-acetyl-D-glucosamine <=> Acyl carrier protein + UDP-3-O-(3-hydroxytetradecanoyl)-N-acetylglucosamine  (cytosol)
   Genes: DGOLGJ_01648

7. UDP-3-O-acetylglucosamine deacetylase, EC 3.5.1.108
   H2O + UDP-3-O-(3-hydroxytetradecanoyl)-N-acetylglucosamine => Acetate + UDP-3-O-(3-hydroxytetradecanoyl)-D-glucosamine  (cytosol)

8. UDP-3-O-(3-hydroxymyristoyl)glucosamine acyltransferase, EC 2.3.1.191
   (R)-3-Hydroxytetradecanoyl-[acyl-carrier protein] + UDP-3-O-(3-hydroxytetradecanoyl)-D-glucosamine => Acyl carrier protein + H+ + UDP-2,3-bis(3-hydroxytetradecanoyl)glucosamine  (cytosol)

9. Lipid A disaccaride synthase, EC 2.4.1.182
   2,3-Bis(3-hydroxytetradecanoyl)-beta-D-glucosaminyl 1-phosphate + UDP-2,3-bis(3-hydroxytetradecanoyl)glucosamine => H+ + Lipid A Disaccharide + UDP  (cytosol)

10. Tetraacyldisaccharide 4'kinase, EC 2.7.1.130
   ATP + Lipid A Disaccharide => ADP + H+ + 2,3,2'3'-Tetrakis(beta-hydroxymyristoyl)-D-glucosaminyl-1,6-beta-D-glucosamine 1,4'-bisphosphate  (cytosol)

Genes: DGOLGJ_00269, DGOLGJ_02469, DGOLGJ_04649, DGOLGJ_01648

Subsystem: Lipopolysaccharide Biosynthesis / Recycling